Pathway: Glycerophospholipid metabolism - Tolypothrix sp. PCC 7601
KEGG pathway toi00564
Organism: Tolypothrix sp. PCC 7601 (Prokaryotes > Bacteria > Cyanobacteriota > Tolypothrix)
Derived from the reference map by orthology, which does not show that the pathway is active here.
Only part of this genome's gene assignments is listed here.
Class: Metabolism > Lipid metabolism

[Reactions]
- Phosphatidate => CDP-diacylglycerol. CTP + Phosphatidate <=> Diphosphate + CDP-diacylglycerol (R01799, EC 2.7.7.41). Catalysed by phosphatidate cytidylyltransferase: HG267_23525.
- 1,2-Diacyl-sn-glycerol => Phosphatidate. ATP + 1,2-Diacyl-sn-glycerol <=> ADP + Phosphatidate (R02240, EC 2.7.1.107). Catalysed by diacylglycerol kinase (ATP): HG267_29550.
- Phosphatidylcholine => 2-Acyl-sn-glycero-3-phosphocholine. Phosphatidylcholine + H2O <=> 2-Acyl-sn-glycero-3-phosphocholine + Fatty acid (R01316, EC 3.1.1.32). Catalysed by cGAMP-activated phospholipase: HG267_13355.
- sn-Glycero-3-phosphocholine => sn-Glycerol 3-phosphate + Choline. sn-Glycero-3-phosphocholine + H2O <=> Choline + sn-Glycerol 3-phosphate (R01030, EC 3.1.4.46). Catalysed by glycerophosphoryl diester phosphodiesterase: HG267_11580, HG267_32360.
- sn-Glycerol 3-phosphate <=> Glycerone phosphate. sn-Glycerol 3-phosphate + NAD+ <=> Glycerone phosphate + NADH + H+ (R00842, EC 1.1.1.94). Catalysed by glycerol-3-phosphate dehydrogenase (NAD(P)+): HG267_32115.
- 1-Acyl-sn-glycerol 3-phosphate => Phosphatidate. Phosphatidate + CoA <=> 1-Acyl-sn-glycerol 3-phosphate + Acyl-CoA (R02241, EC 2.3.1.51). Catalysed by 1-acyl-sn-glycerol-3-phosphate acyltransferase: HG267_12000.
- sn-Glycerol 3-phosphate <=> Glycerone phosphate. sn-Glycerol 3-phosphate + NADP+ <=> Glycerone phosphate + NADPH + H+ (R00844, EC 1.1.1.94). Catalysed by glycerol-3-phosphate dehydrogenase (NAD(P)+): HG267_32115.
- sn-Glycerol 3-phosphate => 1-Acyl-sn-glycerol 3-phosphate. Acyl phosphate + sn-Glycerol 3-phosphate <=> 1-Acyl-sn-glycerol 3-phosphate + Orthophosphate (R12241, EC 2.3.1.275). Catalysed by acyl phosphate:glycerol-3-phosphate acyltransferase: plsY (HG267_10850).
- Phosphatidylserine => 2-Acyl-sn-glycero-3-phosphoserine. Phosphatidylserine + H2O <=> 2-Acyl-sn-glycero-3-phosphoserine + Fatty acid (R04034, EC 3.1.1.32). Catalysed by cGAMP-activated phospholipase: HG267_13355.
- sn-Glycero-3-phosphoethanolamine => Ethanolamine + sn-Glycerol 3-phosphate. sn-Glycero-3-phosphoethanolamine + H2O <=> Ethanolamine + sn-Glycerol 3-phosphate (R01470, EC 3.1.4.46). Catalysed by glycerophosphoryl diester phosphodiesterase: HG267_11580, HG267_32360.
- Phosphatidylethanolamine => 2-Acyl-sn-glycero-3-phosphoethanolamine. Phosphatidylethanolamine + H2O <=> 2-Acyl-sn-glycero-3-phosphoethanolamine + Fatty acid (R02054, EC 3.1.1.32). Catalysed by cGAMP-activated phospholipase: HG267_13355.
- CDP-diacylglycerol => Phosphatidylglycerophosphate. CDP-diacylglycerol + sn-Glycerol 3-phosphate <=> CMP + Phosphatidylglycerophosphate (R01801, EC 2.7.8.5). Catalysed by CDP-diacylglycerol---glycerol-3-phosphate 3-phosphatidyltransferase: pgsA (HG267_02865), HG267_20040.
- Phosphatidylglycerol => Cardiolipin. 2 Phosphatidylglycerol <=> Cardiolipin + Glycerol (R07390, EC 2.7.8.-). Catalysed by cardiolipin synthase A/B: cls (HG267_10680).
